TCA cycle in an organism or community that the file does not name
Subsystem of NT5003 (franciscozorrilla/melanie_screen_GEMs), a genome-scale metabolic model of an organism or community that the file does not name. It holds 5 reactions and 6 genes.
The model file names no subsystems; reactions are grouped by the subsystem or pathway that their identifiers have in BiGG, VMH, KEGG or MetaCyc, so a group may be only a fragment of its pathway.

reaction | equation | compartment | EC | gene rule | PMID
FRD5 | Fumarate + Menaquinol 6 → Succinate + Menaquinone 6 | cytosol | 1.3.99.1 | - | -
OOR3r: 2-oxoglutarate synthase (rev) | 2-Oxoglutarate + CoA + H+ + Oxidized ferredoxin → CO2 + Succinyl-CoA + Reduced ferredoxin | cytosol | 1.2.7.3 | - | -
PC: Pyruvate carboxylase | ATP + Bicarbonate + Pyruvate → ADP + H+ + Oxaloacetate + Phosphate | cytosol | 6.4.1.1 | NZ_CP069563_1_1438 or NZ_CP069563_1_3771 or NZ_CP069563_1_3968 or (NZ_CP069563_1_1439 and NZ_CP069563_1_4275) | -
PDHcr: Pyruvate dehydrogenase (dihydrolipoamide dehydrogenase) reversible | NAD+ + Dihydrolipoamide → H+ + NADH + Lipoamide | cytosol | 1.8.1.4 | NZ_CP069563_1_2748 | -
AKGDa: Oxoglutarate dehydrogenase (lipoamide) | 2-Oxoglutarate + H+ + Lipoamide ⇌ CO2 + S Succinyldihydrolipoamide | cytosol | 1.2.4.2 | - | -

Genes: NZ_CP069563_1_1438, NZ_CP069563_1_3771, NZ_CP069563_1_3968, NZ_CP069563_1_1439, NZ_CP069563_1_4275, NZ_CP069563_1_2748